One subsystem of Path2Models BMID000000141320, a genome-scale metabolic model of Syntrophobotulus glycolicus (strain DSM 8271 / FlGlyR): 26 reactions and 44 genes.
The model assigns no subsystems; reactions are grouped by the KEGG pathway of their KEGG reaction, so a group may be only a fragment of its pathway. Arrows are two-way because the pipeline did not curate directions.

reaction | equation | compartment | EC | gene rule | PMID
Succinate:CoA ligase (ADP-forming) | ADP + phosphate + succinyl-CoA(5-) <=> CoA + succinate(2-) + ATP | intracellular | 6.2.1.4, 6.2.1.5 | Sgly_2192 or Sgly_2194 | -
succinyl-CoA:malate CoA-transferase | succinyl-CoA(5-) + (S)-malate <=> (S)-malyl-CoA + succinate(2-) | intracellular | 2.8.3.- | Sgly_2192 or Sgly_2194 | -
(S)-malate hydro-lyase (fumarate-forming) | H2O + fumarate(2-) <=> (S)-malate | intracellular | 4.2.1.2 | Sgly_2576 or Sgly_2577 or MetaCyc_GHJ4_2639_MONOMER or MetaCyc_GHJ4_2640_MONOMER or MetaCyc_GHJ4_2780_MONOMER | -
(S)-malate:NAD+ oxidoreductase | H(+) + NADH(2-) + oxaloacetate <=> NAD(+) + (S)-malate | intracellular | 1.1.1.299, 1.1.1.37, 1.1.1.38 | - | -
5-methyltetrahydrofolate:NAD+ oxidoreductase | H(+) + NADH(2-) + (6R)-5,10-methylenetetrahydrofolate <=> 5-methyltetrahydrofolate(2-) + NAD(+) | intracellular | 1.5.1.20 | Sgly_2346 or MetaCyc_GHJ4_2401_MONOMER | -
isocitrate hydro-lyase (cis-aconitate-forming) | H2O + cis-aconitate(3-) <=> isocitrate(3-) | intracellular | 4.2.1.3 | Sgly_1737 | -
Isocitrate:NADP+ oxidoreductase (decarboxylating) | CO(2) + 2-oxoglutarate + NADPH <=> NADP(+) + isocitrate(3-) | intracellular | 1.1.1.42 | Sgly_1593 | -
5,10-methylenetetrahydrofolate:NADP+ oxidoreductase | (6R)-5,10-methylenetetrahydrofolate + NADP(+) <=> (6R)-5,10-methenyltetrahydrofolate + NADPH | intracellular | 1.5.1.5 | Sgly_1892 or MetaCyc_GHJ4_1922_MONOMER | -
5,10-Methenyltetrahydrofolate 5-hydrolase (decyclizing) | H2O + (6R)-5,10-methenyltetrahydrofolate <=> H(+) + 10-formyltetrahydrofolate(2-) | intracellular | 3.5.4.9, 6.3.4.3 | Sgly_1892 or MetaCyc_GHJ4_1922_MONOMER | -
Formate:tetrahydrofolate ligase (ADP-forming) | ATP + formate + (6S)-5,6,7,8-tetrahydrofolate <=> 10-formyltetrahydrofolate(2-) + ADP + phosphate | intracellular | 3.5.4.9, 6.3.4.3 | Sgly_0215 or Sgly_2354 or Sgly_2355 or MetaCyc_GHJ4_221_MONOMER | -
formate:NADP+ oxidoreductase | formate + NADP(+) <=> CO(2) + NADPH | intracellular | 1.2.1.2, 1.2.1.43 | Sgly_2685 | -
2-oxoglutarate:ferredoxin oxidoreductase (decarboxylating) | 2 H(+) + CO(2) + 2 reduced ferredoxin + succinyl-CoA(5-) <=> CoA + 2 oxidized ferredoxin + 2-oxoglutarate | intracellular | 1.2.7.3 | Sgly_0139 | -
pyruvate:ferredoxin 2-oxidoreductase (CoA-acetylating) | H(+) + CO(2) + reduced ferredoxin + acetyl-CoA(4-) <=> CoA + oxidized ferredoxin + pyruvate | intracellular | 1.2.7.-, 1.2.7.1 | Sgly_2390 or Sgly_2533 or Sgly_0165 | -
Pyruvate:carbon-dioxide ligase (ADP-forming) | pyruvate + ATP + bicarbonate <=> H(+) + oxaloacetate + ADP + phosphate | intracellular | 6.4.1.1 | Sgly_2936 or MetaCyc_GHJ4_2999_MONOMER | -
acetyl-CoA:oxaloacetate C-acetyltransferase [(pro-S)-carboxymethyl-forming, ADP-phosphorylating] | CoA + citrate + ATP <=> acetyl-CoA(4-) + oxaloacetate + ADP + phosphate | intracellular | 2.3.3.8, 4.1.3.6 | Sgly_0702 or Sgly_2191 or Sgly_3229 or Sgly_3230 or Sgly_3231 | -
Acetate:CoA ligase (AMP-forming) | diphosphate(3-) + AMP + acetyl-CoA(4-) <=> CoA + acetate + ATP | intracellular | 6.2.1.1 | Sgly_2201 or MetaCyc_GHJ4_2238_MONOMER | -
ATP:acetate phosphotransferase | acetyl phosphate(2-) + ADP <=> acetate + ATP | intracellular | 2.7.2.1, 2.7.2.15 | Sgly_2317 or MetaCyc_GHJ4_2372_MONOMER | -
Acetyl-CoA:carbon-dioxide ligase (ADP-forming) | H(+) + malonyl-CoA(5-) + ADP + phosphate <=> acetyl-CoA(4-) + ATP + bicarbonate | intracellular | 6.4.1.2 | Sgly_3027 or Sgly_3028 or Sgly_3029 or Sgly_3031 | -
acetyl-CoA:phosphate acetyltransferase | CoA + acetyl phosphate(2-) <=> acetyl-CoA(4-) + phosphate | intracellular | 2.3.1.8 | MetaCyc_GHJ4_697_MONOMER | -
(3S)-citryl-CoA oxaloacetate-lyase (acetyl-CoA-forming) | acetyl-CoA(4-) + oxaloacetate <=> (3S)-citryl-CoA(6-) | intracellular | 4.1.3.34 | MetaCyc_GHJ4_2228_MONOMER or MetaCyc_GHJ4_3294_MONOMER | -
ATP:pyruvate,phosphate phosphotransferase | pyruvate + ATP + phosphate <=> H(+) + diphosphate(3-) + AMP + phosphoenolpyruvate | intracellular | 2.7.9.1 | Sgly_2414 or MetaCyc_GHJ4_2472_MONOMER | -
ATP:pyruvate,water phosphotransferase | H2O + pyruvate + ATP <=> 2 H(+) + AMP + phosphoenolpyruvate + phosphate | intracellular | 2.7.9.2 | Sgly_1777 or MetaCyc_GHJ4_2472_MONOMER | -
citrate hydro-lyase (cis-aconitate-forming) | H2O + cis-aconitate(3-) <=> citrate | intracellular | 4.2.1.3, 4.2.1.4 | Sgly_1737 or MetaCyc_GHJ4_1765_MONOMER | -
(S)-3-Hydroxybutanoyl-CoA hydro-lyase | H2O + crotonoyl-CoA(4-) <=> (S)-3-hydroxybutanoyl-CoA(4-) | intracellular | 4.2.1.-, 4.2.1.116, 4.2.1.17, 4.2.1.55 | - | -
Vinylacetyl-CoA delta3-delta2-isomerase | crotonoyl-CoA(4-) <=> vinylacetyl-CoA(4-) | intracellular | 5.3.3.3 | - | -
4-hydroxybutanoyl-CoA hydro-lyase | H2O + vinylacetyl-CoA(4-) <=> 4-hydroxybutyryl-CoA(4-) | intracellular | 4.2.1.120 | - | -

Subsystem: Carbon fixation pathways in prokaryotes